AGORA2 Escherichia coli P0305260 10: Glycerophospholipid metabolism (part 2 of 2)
Organism: Escherichia coli P0305260 10
191 reactions and 27 genes.

reaction | equation | compartment | EC | gene rule | PMID
PGPPAI17: anteisoheptadecanoyl-Phosphatidylglycerophosphate phosphohydrolase | H2O + Phosphatidylglycerophosphate (14-methyl-hexadecanoyl, anteiso-C17) => Phosphatidylglycerol (14-methyl-hexadecanoyl, anteiso-C17) + phosphate | cytosol | 3.1.3.27 | ECP030526010_RS02530 or ECP030526010_RS06770 | -
PSSAAI17: anteisoheptadecanoyl-CDPdiacylglycerol-serine O-phosphatidyltransferase | CDP-1,2-dianteisoheptadecanoylglycerol (14-methyl-hexadecanoyl, anteiso-C17) + L-serine => CMP + H+ + Phosphatidylserine (14-methyl-hexadecanoyl, anteiso-C17) | cytosol | 2.7.8.8 | ECP030526010_RS14180 | -
PSDAI17: anteisoheptadecanoyl-phosphatidylserine decarboxylase | H+ + Phosphatidylserine (14-methyl-hexadecanoyl, anteiso-C17) => CO2 + Phosphatidylethanolamine (14-methyl-hexadecanoyl, anteiso-C17) | cytosol | 4.1.1.65 | ECP030526010_RS22510 | -
G3PATI14: isotetradecanoyl-glycerol-3-phosphate O-acyltransferase | Glycerol 3-phosphate + H+ + fa1coa,Iso-C14:0 CoA Isotetradecanoyl-CoA => 1-isotetradecanoyl-sn-glycerol 3-phosphate (12-methyl-tridecanoyl, iso-C14) + CoA | cytosol | 2.3.1.15 | ECP030526010_RS21780 or (ECP030526010_RS05830 and ECP030526010_RS16695) | -
ACOAAGPATI14: isotetradecanoyl-1-acylglycerol-3-phosphate O-acyltransferase | 1-isotetradecanoyl-sn-glycerol 3-phosphate (12-methyl-tridecanoyl, iso-C14) + fa1coa,Iso-C14:0 CoA Isotetradecanoyl-CoA => CoA + H+ + 1,2-diisotetradecanoyl-sn-glycerol 3-phosphate (12-methyl-tridecanoyl, iso-C14) | cytosol | 2.3.1.51 | ECP030526010_RS16460 | -
DASYNI14: isotetradecanoyl-phosphatidate cytidylyltransferase | CTP + H+ + 1,2-diisotetradecanoyl-sn-glycerol 3-phosphate (12-methyl-tridecanoyl, iso-C14) => CDP-1,2-diisotetradecanoylglycerol (12-methyl-tridecanoyl, iso-C14) + Diphosphate | cytosol | 2.7.7.41 | ECP030526010_RS00825 | -
PGSAI14: isotetradecanoyl-CDPdiacylglycerolsn-glycerol-3-phosphate 3-phosphatidyltransferase | CDP-1,2-diisotetradecanoylglycerol (12-methyl-tridecanoyl, iso-C14) + Glycerol 3-phosphate => CMP + H+ + Phosphatidylglycerophosphate (12-methyltridecanoyl, iso-C14) | cytosol | 2.7.8.5 | ECP030526010_RS10540 | -
PGPPI14: isotetradecanoyl-Phosphatidylglycerophosphate phosphohydrolase | H2O + Phosphatidylglycerophosphate (12-methyltridecanoyl, iso-C14) => Phosphatidylglycerol (12-methyltridecanoyl, iso-C14) + phosphate | cytosol | 3.1.3.27 | ECP030526010_RS02530 or ECP030526010_RS06770 | -
PSSAI14: isotetradecanoyl-CDPdiacylglycerol-serine O-phosphatidyltransferase | CDP-1,2-diisotetradecanoylglycerol (12-methyl-tridecanoyl, iso-C14) + L-serine => CMP + H+ + Phosphatidylserine (12-methyl-tridecanoyl, iso-C14) | cytosol | 2.7.8.8 | ECP030526010_RS14180 | -
PSDI14: isotetradecanoyl-phosphatidylserine decarboxylase | H+ + Phosphatidylserine (12-methyl-tridecanoyl, iso-C14) => CO2 + Phosphatidylethanolamine (12-methyl-tridecanoyl, iso-C14) | cytosol | 4.1.1.65 | ECP030526010_RS22510 | -
G3PATI15: isopentadecanoyl-glycerol-3-phosphate O-acyltransferase | Glycerol 3-phosphate + H+ + fa3coa,Iso-C15:0 CoA Isopentadecanoyl-CoA => 1-isopentadecanoyl-sn-glycerol 3-phosphate (13-methyl-tetradecanoyl, iso-C15) + CoA | cytosol | 2.3.1.15 | ECP030526010_RS21780 or (ECP030526010_RS16695 and ECP030526010_RS05830) | -
ACOAAGPATI15: isopentadecanoyl-1-acylglycerol-3-phosphate O-acyltransferase | 1-isopentadecanoyl-sn-glycerol 3-phosphate (13-methyl-tetradecanoyl, iso-C15) + fa3coa,Iso-C15:0 CoA Isopentadecanoyl-CoA => CoA + H+ + 1,2-diisopentadecanoyl-sn-glycerol 3-phosphate (13-methyl-tetradecanoyl, iso-C15) | cytosol | 2.3.1.51 | ECP030526010_RS16460 | -
DASYNI15: isopentadecanoyl-phosphatidate cytidylyltransferase | CTP + H+ + 1,2-diisopentadecanoyl-sn-glycerol 3-phosphate (13-methyl-tetradecanoyl, iso-C15) => CDP-1,2-diisopentadecanoylglycerol (13-methyl-tetradecanoyl, iso-C15) + Diphosphate | cytosol | 2.7.7.41 | ECP030526010_RS00825 | -
PGSAI15: isopentadecanoyl-CDPdiacylglycerolsn-glycerol-3-phosphate 3-phosphatidyltransferase | CDP-1,2-diisopentadecanoylglycerol (13-methyl-tetradecanoyl, iso-C15) + Glycerol 3-phosphate => CMP + H+ + Phosphatidylglycerophosphate (13-methyltetradecanoyl, iso-C15) | cytosol | 2.7.8.5 | ECP030526010_RS10540 | -
PGPPI15: isopentadecanoyl-Phosphatidylglycerophosphate phosphohydrolase | H2O + Phosphatidylglycerophosphate (13-methyltetradecanoyl, iso-C15) => Phosphatidylglycerol (13-methyltetradecanoyl, iso-C15) + phosphate | cytosol | 3.1.3.27 | ECP030526010_RS02530 or ECP030526010_RS06770 | -
PSSAI15: isopentadecanoyl-CDPdiacylglycerol-serine O-phosphatidyltransferase | CDP-1,2-diisopentadecanoylglycerol (13-methyl-tetradecanoyl, iso-C15) + L-serine => CMP + H+ + Phosphatidylserine (13-methyl-tetradecanoyl, iso-C15) | cytosol | 2.7.8.8 | ECP030526010_RS14180 | -
PSDI15: isopentadecanoyl-phosphatidylserine decarboxylase | H+ + Phosphatidylserine (13-methyl-tetradecanoyl, iso-C15) => CO2 + Phosphatidylethanolamine (13-methyl-tetradecanoyl, iso-C15) | cytosol | 4.1.1.65 | ECP030526010_RS22510 | -
G3PATI16: isohexadecanoyl-glycerol-3-phosphate O-acyltransferase | Glycerol 3-phosphate + H+ + fa6coa,Iso-C16:0 CoA Isohexadecanoyl-CoA => 1-isohexadecanoyl-sn-glycerol 3-phosphate (14-methyl-pentadecanoyl, iso-C16) + CoA | cytosol | 2.3.1.15 | ECP030526010_RS21780 or (ECP030526010_RS16695 and ECP030526010_RS05830) | -
ACOAAGPATI16: isohexadecanoyl-1-acylglycerol-3-phosphate O-acyltransferase | 1-isohexadecanoyl-sn-glycerol 3-phosphate (14-methyl-pentadecanoyl, iso-C16) + fa6coa,Iso-C16:0 CoA Isohexadecanoyl-CoA => CoA + H+ + 1,2-diisohexadecanoyl-sn-glycerol 3-phosphate (14-methyl-pentadecanoyl, iso-C16) | cytosol | 2.3.1.51 | ECP030526010_RS16460 | -
DASYNI16: isohexadecanoyl-phosphatidate cytidylyltransferase | CTP + H+ + 1,2-diisohexadecanoyl-sn-glycerol 3-phosphate (14-methyl-pentadecanoyl, iso-C16) => CDP-1,2-diisohexadecanoylglycerol (14-methyl-pentadecanoyl, iso-C16) + Diphosphate | cytosol | 2.7.7.41 | ECP030526010_RS00825 | -
PGSAI16: isohexadecanoyl-CDPdiacylglycerolsn-glycerol-3-phosphate 3-phosphatidyltransferase | CDP-1,2-diisohexadecanoylglycerol (14-methyl-pentadecanoyl, iso-C16) + Glycerol 3-phosphate => CMP + H+ + Phosphatidylglycerophosphate (14-methylpentadecanoyl, iso-C16) | cytosol | 2.7.8.5 | ECP030526010_RS10540 | -
PGPPI16: isohexadecanoyl-Phosphatidylglycerophosphate phosphohydrolase | H2O + Phosphatidylglycerophosphate (14-methylpentadecanoyl, iso-C16) => Phosphatidylglycerol (14-methylpentadecanoyl, iso-C16) + phosphate | cytosol | 3.1.3.27 | ECP030526010_RS02530 or ECP030526010_RS06770 | -
PSSAI16: isohexadecanoyl-CDPdiacylglycerol-serine O-phosphatidyltransferase | CDP-1,2-diisohexadecanoylglycerol (14-methyl-pentadecanoyl, iso-C16) + L-serine => CMP + H+ + Phosphatidylserine (14-methyl-pentadecanoyl, iso-C16) | cytosol | 2.7.8.8 | ECP030526010_RS14180 | -
PSDI16: isohexadecanoyl-phosphatidylserine decarboxylase | H+ + Phosphatidylserine (14-methyl-pentadecanoyl, iso-C16) => CO2 + Phosphatidylethanolamine (14-methyl-pentadecanoyl, iso-C16) | cytosol | 4.1.1.65 | ECP030526010_RS22510 | -
G3PATI17: isoheptadecanoyl-glycerol-3-phosphate O-acyltransferase | Glycerol 3-phosphate + fa11coa, Iso-C17:0 CoA Isoheptadecanoyl-CoA => 1-isoheptadecanoyl-sn-glycerol 3-phosphate (15-methyl-hexadecanoyl, iso-C17) + CoA | cytosol | 2.3.1.15 | ECP030526010_RS21780 or (ECP030526010_RS05830 and ECP030526010_RS16695) | -
ACOAAGPATI17: isoheptadecanoyl-1-acylglycerol-3-phosphate O-acyltransferase | 1-isoheptadecanoyl-sn-glycerol 3-phosphate (15-methyl-hexadecanoyl, iso-C17) + fa11coa, Iso-C17:0 CoA Isoheptadecanoyl-CoA => CoA + 1,2-diisoheptadecanoyl-sn-glycerol 3-phosphate (15-methyl-hexadecanoyl, iso-C17) | cytosol | 2.3.1.51 | ECP030526010_RS16460 | -
DASYNI17: isoheptadecanoyl-phosphatidate cytidylyltransferase | CTP + H+ + 1,2-diisoheptadecanoyl-sn-glycerol 3-phosphate (15-methyl-hexadecanoyl, iso-C17) => CDP-1,2-diisoheptadecanoylglycerol (15-methyl-hexadecanoyl, iso-C17) + Diphosphate | cytosol | 2.7.7.41 | ECP030526010_RS00825 | -
PGSAI17: isoheptadecanoyl-CDPdiacylglycerolsn-glycerol-3-phosphate 3-phosphatidyltransferase | CDP-1,2-diisoheptadecanoylglycerol (15-methyl-hexadecanoyl, iso-C17) + Glycerol 3-phosphate => CMP + H+ + Phosphatidylglycerophosphate (15-methyl-hexadecanoyl, iso-C17) | cytosol | 2.7.8.5 | ECP030526010_RS10540 | -
PGPPI17: isoheptadecanoyl-Phosphatidylglycerophosphate phosphohydrolase | H2O + Phosphatidylglycerophosphate (15-methyl-hexadecanoyl, iso-C17) => Phosphatidylglycerol (15-methyl-hexadecanoyl, iso-C17) + phosphate | cytosol | 3.1.3.27 | ECP030526010_RS02530 or ECP030526010_RS06770 | -
PSSAI17: isoheptadecanoyl-CDPdiacylglycerol-serine O-phosphatidyltransferase | CDP-1,2-diisoheptadecanoylglycerol (15-methyl-hexadecanoyl, iso-C17) + L-serine => CMP + H+ + Phosphatidylserine (15-methyl-hexadecanoyl, iso-C17) | cytosol | 2.7.8.8 | ECP030526010_RS14180 | -
PSDI17: isoheptadecanoyl-phosphatidylserine decarboxylase | H+ + Phosphatidylserine (15-methyl-hexadecanoyl, iso-C17) => CO2 + Phosphatidylethanolamine (15-methyl-hexadecanoyl, iso-C17) | cytosol | 4.1.1.65 | ECP030526010_RS22510 | -
G3PCT: glycerol-3-phosphate cytidylyltransferase | CTP + Glycerol 3-phosphate + H+ => CDPglycerol + Diphosphate | cytosol | 2.7.7.39 | ECP030526010_RS01305 | -
G3PD1: Glycerol-3-Phosphate Dehydrogenase (NAD) | Glycerol 3-phosphate + NAD+ <=> Dihydroxyacetone phosphate + H+ + NADH | cytosol | 1.1.1.94 | ECP030526010_RS19485 | -
ALKP: Alkaline Phosphatase | Dihydroxyacetone phosphate + H2O => glycerone + phosphate | cytosol | 3.1.3.1 | ECP030526010_RS02350 | -
G3PD2: glycerol-3-phosphate dehydrogenase (NADP) | Glycerol 3-phosphate + NADP+ => Dihydroxyacetone phosphate + H+ + NADPH | cytosol | 1.1.1.94 | ECP030526010_RS19485 | -
G3PD5: glycerol-3-phosphate dehydrogenase (ubiquinone-8) | Glycerol 3-phosphate + Ubiquinone-8 => Dihydroxyacetone phosphate + Ubiquinol-8 | cytosol | 1.1.99.5 | ECP030526010_RS18520 or (ECP030526010_RS12265 and ECP030526010_RS12270) | -
G3PD6: glycerol-3-phosphate dehydrogenase (menaquinone-8) | Glycerol 3-phosphate + Menaquinone 8 => Dihydroxyacetone phosphate + Menaquinol 8 | cytosol | 1.1.99.5 | ECP030526010_RS18520 or (ECP030526010_RS12265 and ECP030526010_RS12270) | -
G3PD7: glycerol-3-phosphate dehydrogenase (demethylmenaquinone-8) | 2-Demethylmenaquinone 8 + Glycerol 3-phosphate => 2-Demethylmenaquinol 8 + Dihydroxyacetone phosphate | cytosol | 1.1.99.5 | ECP030526010_RS18520 or (ECP030526010_RS12265 and ECP030526010_RS12270) | -
G3PD8i: glycerol 3 phosphate dehydrogenase FAD irreversible | FAD + Glycerol 3-phosphate => Dihydroxyacetone phosphate + FADH2 | cytosol | - | ECP030526010_RS12270 or ECP030526010_RS18520 or ECP030526010_RS12265 | -
PSSA140: Phosphatidylserine syntase (n-C14:0) | CDP-1,2-ditetradecanoylglycerol + L-serine => CMP + H+ + phosphatidylserine (ditetradecanoyl, n-C14:0) | cytosol | 2.7.8.8 | ECP030526010_RS14180 | -
PSD140: Phosphatidylserine decarboxylase (n-C14:0) | H+ + phosphatidylserine (ditetradecanoyl, n-C14:0) => CO2 + phosphatidylethanolamine (ditetradecanoyl, n-C14:0) | cytosol | 4.1.1.65 | ECP030526010_RS22510 | -
CHCOAL: 6-carboxyhexanoate-CoA ligase | ATP + CoA + Pimelate => AMP + Pimeloyl-CoA + Diphosphate | cytosol | 6.2.1.14 | - | -
DAGK120: diacylglycerol kinase (n-C12:0) | 1,2-Diacyl-sn-glycerol (didodecanoyl, n-C12:0) + ATP => ADP + H+ + 1,2-didodecanoyl-sn-glycerol 3-phosphate | cytosol | 2.7.1.107 | ECP030526010_RS21785 | -
DAGK140: diacylglycerol kinase (n-C14:0) | 1,2-Diacyl-sn-glycerol (ditetradecanoyl, n-C14:0) + ATP => ADP + H+ + 1,2-ditetradecanoyl-sn-glycerol 3-phosphate | cytosol | 2.7.1.107 | ECP030526010_RS21785 | -
DAGK141: diacylglycerol kinase (n-C14:1) | 1,2-Diacyl-sn-glycerol (ditetradec-7-enoyl, n-C14:1) + ATP => ADP + H+ + 1,2-ditetradec-7-enoyl-sn-glycerol 3-phosphate | cytosol | 2.7.1.107 | ECP030526010_RS21785 | -
DAGK160: diacylglycerol kinase (n-C16:0) | 1,2-Diacyl-sn-glycerol (dihexadecanoyl, n-C16:0) + ATP => ADP + H+ + 1,2-dihexadecanoyl-sn-glycerol 3-phosphate | cytosol | 2.7.1.107 | ECP030526010_RS21785 | -
DAGK161: diacylglycerol kinase (n-C16:1) | 1,2-Diacyl-sn-glycerol (dihexadec-9-enoyl, n-C16:1) + ATP => ADP + H+ + 1,2-dihexadec-9-enoyl-sn-glycerol 3-phosphate | cytosol | 2.7.1.107 | ECP030526010_RS21785 | -
DAGK180: diacylglycerol kinase (n-C18:0) | 1,2-Diacyl-sn-glycerol (dioctadecanoyl, n-C18:0) + ATP => ADP + H+ + 1,2-dioctadecanoyl-sn-glycerol 3-phosphate | cytosol | 2.7.1.107 | ECP030526010_RS21785 | -
DAGK181: diacylglycerol kinase (n-C18:1) | 1,2-Diacyl-sn-glycerol (dioctadec-11-enoyl, n-C18:1) + ATP => ADP + H+ + 1,2-dioctadec-11-enoyl-sn-glycerol 3-phosphate | cytosol | 2.7.1.107 | ECP030526010_RS21785 | -
GPDDA1: Glycerophosphodiester Phosphodiesterase (Glycerophosphocholine) | sn-Glycero-3-phosphocholine + H2O => Choline + Glycerol 3-phosphate + H+ | cytosol | 3.1.4.2, 3.1.4.46 | ECP030526010_RS18620 or ECP030526010_RS12255 | -
IAHDGK: anteisoheptadecanoyl-Diacylglycerol kinase | 1,2-Dianteisoheptadecanoyl-sn-glycerol + ATP => ADP + H+ + 1,2-dianteisoheptadecanoyl-sn-glycerol 3-phosphate (14-methyl-hexadecanoyl, anteiso-C17) | cytosol | 2.7.1.107 | ECP030526010_RS21785 | -
IAPDGK: anteisopentadecanoyl-Diacylglycerol kinase | 1,2-Dianteisopentadecanoyl-sn-glycerol + ATP => ADP + H+ + 1,2-dianteisopentadecanoyl-sn-glycerol 3-phosphate (12-methyl-tetradecanoyl, anteiso-C15) | cytosol | 2.7.1.107 | ECP030526010_RS21785 | -
IHDGK: isoheptadecanoyl-Diacylglycerol kinase | 1,2-Diisoheptadecanoyl-sn-glycerol + ATP => ADP + H+ + 1,2-diisoheptadecanoyl-sn-glycerol 3-phosphate (15-methyl-hexadecanoyl, iso-C17) | cytosol | 2.7.1.107 | ECP030526010_RS21785 | -
IHXDGK: isohexadecanoyl-Diacylglycerol kinase | 1,2-Diisohexadecanoyl-sn-glycerol + ATP => ADP + H+ + 1,2-diisohexadecanoyl-sn-glycerol 3-phosphate (14-methyl-pentadecanoyl, iso-C16) | cytosol | 2.7.1.107 | ECP030526010_RS21785 | -
IPDGK: isopentadecanoyl-Diacylglycerol kinase | 1,2-Diisopentadecanoyl-sn-glycerol + ATP => ADP + H+ + 1,2-diisopentadecanoyl-sn-glycerol 3-phosphate (13-methyl-tetradecanoyl, iso-C15) | cytosol | 2.7.1.107 | ECP030526010_RS21785 | -
ITDGK: isotetradecanoyl-Diacylglycerol kinase | 1,2-Diisotetradecanoyl-sn-glycerol + ATP => ADP + H+ + 1,2-diisotetradecanoyl-sn-glycerol 3-phosphate (12-methyl-tridecanoyl, iso-C14) | cytosol | 2.7.1.107 | ECP030526010_RS21785 | -
LPLIPAL1E120: Lysophospholipase L1 (2-acylglycerophosphoethanolamine, n-C12:0) | 1-Acyl-sn-glycero-3-phosphoethanolamine (n-C12:0) + H2O => laurate + sn-Glycero-3-phosphoethanolamine + H+ | cytosol | 3.1.1.5 | ECP030526010_RS20660 | -
GPDDA2: Glycerophosphodiester phosphodiesterase (Glycerophosphoethanolamine) | sn-Glycero-3-phosphoethanolamine + H2O => Ethanolamine + Glycerol 3-phosphate + H+ | cytosol | 3.1.4.46 | ECP030526010_RS18620 or ECP030526010_RS12255 | -
LPLIPAL1E140: Lysophospholipase L1 (2-acylglycerophosphoethanolamine, n-C14:0) | 1-Acyl-sn-glycero-3-phosphoethanolamine (n-C14:0) + H2O => sn-Glycero-3-phosphoethanolamine + H+ + tetradecanoate (n-C14:0) | cytosol | 3.1.1.5 | ECP030526010_RS20660 | -
LPLIPAL1E141: Lysophospholipase L1 (2-acylglycerophosphoethanolamine, n-C14:1) | 1-Acyl-sn-glycero-3-phosphoethanolamine (n-C14:1) + H2O => sn-Glycero-3-phosphoethanolamine + H+ + tetradecenoate (n-C14:1) | cytosol | 3.1.1.5 | ECP030526010_RS20660 | -
LPLIPAL1E160: Lysophospholipase L1 (2-acylglycerophosphoethanolamine, n-C16:0) | 1-Acyl-sn-glycero-3-phosphoethanolamine (n-C16:0) + H2O => sn-Glycero-3-phosphoethanolamine + H+ + Hexadecanoate (n-C16:0) | cytosol | 3.1.1.5 | ECP030526010_RS20660 | -
LPLIPAL1E161: Lysophospholipase L1 (2-acylglycerophosphoethanolamine, n-C16:1) | 1-Acyl-sn-glycero-3-phosphoethanolamine (n-C16:1) + H2O => sn-Glycero-3-phosphoethanolamine + H+ + Hexadecenoate (n-C16:1) | cytosol | 3.1.1.5 | ECP030526010_RS20660 | -
LPLIPAL1E180: Lysophospholipase L1 (2-acylglycerophosphoethanolamine, n-C18:0) | 1-Acyl-sn-glycero-3-phosphoethanolamine (n-C18:0) + H2O => sn-Glycero-3-phosphoethanolamine + H+ + octadecanoate (n-C18:0) | cytosol | 3.1.1.5 | ECP030526010_RS20660 | -
LPLIPAL1E181: Lysophospholipase L1 (2-acylglycerophosphoethanolamine, n-C18:1) | 1-Acyl-sn-glycero-3-phosphoethanolamine (n-C18:1) + H2O => sn-Glycero-3-phosphoethanolamine + H+ + octadecenoate (n-C18:1) | cytosol | 3.1.1.5 | ECP030526010_RS20660 | -
LPLIPAL1G120: Lysophospholipase L1 (2-acylglycerophosphoglycerol, n-C12:0) | 1-Acyl-sn-glycero-3-phosphoglycerol (n-C12:0) + H2O => laurate + Glycerophosphoglycerol + H+ | cytosol | 3.1.1.5 | ECP030526010_RS20660 | -
GPDDA4: Glycerophosphodiester phosphodiesterase (Glycerophosphoglycerol) | Glycerophosphoglycerol + H2O => Glycerol 3-phosphate + Glycerol + H+ | cytosol | 3.1.4.46 | ECP030526010_RS18620 or ECP030526010_RS12255 | -
LPLIPAL1G140: Lysophospholipase L1 (2-acylglycerophosphoglycerol, n-C14:0) | 1-Acyl-sn-glycero-3-phosphoglycerol (n-C14:0) + H2O => Glycerophosphoglycerol + H+ + tetradecanoate (n-C14:0) | cytosol | 3.1.1.5 | ECP030526010_RS20660 | -
LPLIPAL1G141: Lysophospholipase L1 (2-acylglycerophosphoglycerol, n-C14:1) | 1-Acyl-sn-glycero-3-phosphoglycerol (n-C14:1) + H2O => Glycerophosphoglycerol + H+ + tetradecenoate (n-C14:1) | cytosol | 3.1.1.5 | ECP030526010_RS20660 | -
LPLIPAL1G160: Lysophospholipase L1 (2-acylglycerophosphoglycerol, n-C16:0) | 1-Acyl-sn-glycero-3-phosphoglycerol (n-C16:0) + H2O => Glycerophosphoglycerol + H+ + Hexadecanoate (n-C16:0) | cytosol | 3.1.1.5 | ECP030526010_RS20660 | -
LPLIPAL1G161: Lysophospholipase L1 (2-acylglycerophosphoglycerol, n-C16:1) | 1-Acyl-sn-glycero-3-phosphoglycerol (n-C16:1) + H2O => Glycerophosphoglycerol + H+ + Hexadecenoate (n-C16:1) | cytosol | 3.1.1.5 | ECP030526010_RS20660 | -
LPLIPAL1G180: Lysophospholipase L1 (2-acylglycerophosphoglycerol, n-C18:0) | 1-Acyl-sn-glycero-3-phosphoglycerol (n-C18:0) + H2O => Glycerophosphoglycerol + H+ + octadecanoate (n-C18:0) | cytosol | 3.1.1.5 | ECP030526010_RS20660 | -
LPLIPAL1G181: Lysophospholipase L1 (2-acylglycerophosphoglycerol, n-C18:1) | 1-Acyl-sn-glycero-3-phosphoglycerol (n-C18:1) + H2O => Glycerophosphoglycerol + H+ + octadecenoate (n-C18:1) | cytosol | 3.1.1.5 | ECP030526010_RS20660 | -
LPLIPAL2A120: Lysophospholipase L2 (2-acylglycerophosphotidate, n-C12:0) | 2-dodecanoyl-sn-glycerol 3-phosphate + H2O => laurate + Glycerol 3-phosphate + 2 H+ | cytosol | 3.1.1.5 | ECP030526010_RS20660 | -
LPLIPAL2A140: Lysophospholipase L2 (2-acylglycerophosphotidate, n-C14:0) | 2-tetradecanoyl-sn-glycerol 3-phosphate + H2O => Glycerol 3-phosphate + 2 H+ + tetradecanoate (n-C14:0) | cytosol | 3.1.1.5 | ECP030526010_RS20660 | -
LPLIPAL2A141: Lysophospholipase L2 (2-acylglycerophosphotidate, n-C14:1) | 2-tetradec-7-enoyl-sn-glycerol 3-phosphate + H2O => Glycerol 3-phosphate + 2 H+ + tetradecenoate (n-C14:1) | cytosol | 3.1.1.5 | ECP030526010_RS20660 | -
LPLIPAL2A160: Lysophospholipase L2 (2-acylglycerophosphotidate, n-C16:0) | 2-hexadecanoyl-sn-glycerol 3-phosphate + H2O => Glycerol 3-phosphate + 2 H+ + Hexadecanoate (n-C16:0) | cytosol | 3.1.1.5 | ECP030526010_RS20660 | -
LPLIPAL2A161: Lysophospholipase L2 (2-acylglycerophosphotidate, n-C16:1) | 2-hexadec-9-enoyl-sn-glycerol 3-phosphate + H2O => Glycerol 3-phosphate + 2 H+ + Hexadecenoate (n-C16:1) | cytosol | 3.1.1.5 | ECP030526010_RS20660 | -
LPLIPAL2A180: Lysophospholipase L2 (2-acylglycerophosphotidate, n-C18:0) | 2-octadecanoyl-sn-glycerol 3-phosphate + H2O => Glycerol 3-phosphate + 2 H+ + octadecanoate (n-C18:0) | cytosol | 3.1.1.5 | ECP030526010_RS20660 | -
LPLIPAL2A181: Lysophospholipase L2 (2-acylglycerophosphotidate, n-C18:1) | 2-octadec-11-enoyl-sn-glycerol 3-phosphate + H2O => Glycerol 3-phosphate + 2 H+ + octadecenoate (n-C18:1) | cytosol | 3.1.1.5 | ECP030526010_RS20660 | -
LPLIPAL2E120: Lysophospholipase L2 (2-acylglycerophosphoethanolamine, n-C12:0) | 2-Acyl-sn-glycero-3-phosphoethanolamine (n-C12:0) + H2O => laurate + sn-Glycero-3-phosphoethanolamine + H+ | cytosol | 3.1.1.5 | ECP030526010_RS20660 | -
LPLIPAL2E140: Lysophospholipase L2 (2-acylglycerophosphoethanolamine, n-C14:0) | 2-Acyl-sn-glycero-3-phosphoethanolamine (n-C14:0) + H2O => sn-Glycero-3-phosphoethanolamine + H+ + tetradecanoate (n-C14:0) | cytosol | 3.1.1.5 | ECP030526010_RS20660 | -
LPLIPAL2E141: Lysophospholipase L2 (2-acylglycerophosphoethanolamine, n-C14:1) | 2-Acyl-sn-glycero-3-phosphoethanolamine (n-C14:1) + H2O => sn-Glycero-3-phosphoethanolamine + H+ + tetradecenoate (n-C14:1) | cytosol | 3.1.1.5 | ECP030526010_RS20660 | -
LPLIPAL2E160: Lysophospholipase L2 (2-acylglycerophosphoethanolamine, n-C16:0) | 2-Acyl-sn-glycero-3-phosphoethanolamine (n-C16:0) + H2O => sn-Glycero-3-phosphoethanolamine + H+ + Hexadecanoate (n-C16:0) | cytosol | 3.1.1.5 | ECP030526010_RS20660 | -
LPLIPAL2E161: Lysophospholipase L2 (2-acylglycerophosphoethanolamine, n-C16:1) | 2-Acyl-sn-glycero-3-phosphoethanolamine (n-C16:1) + H2O => sn-Glycero-3-phosphoethanolamine + H+ + Hexadecenoate (n-C16:1) | cytosol | 3.1.1.5 | ECP030526010_RS20660 | -
LPLIPAL2E180: Lysophospholipase L2 (2-acylglycerophosphoethanolamine, n-C18:0) | 2-Acyl-sn-glycero-3-phosphoethanolamine (n-C18:0) + H2O => sn-Glycero-3-phosphoethanolamine + H+ + octadecanoate (n-C18:0) | cytosol | 3.1.1.5 | ECP030526010_RS20660 | -
LPLIPAL2E181: Lysophospholipase L2 (2-acylglycerophosphoethanolamine, n-C18:1) | 2-Acyl-sn-glycero-3-phosphoethanolamine (n-C18:1) + H2O => sn-Glycero-3-phosphoethanolamine + H+ + octadecenoate (n-C18:1) | cytosol | 3.1.1.5 | ECP030526010_RS20660 | -
LPLIPAL2G120: Lysophospholipase L2 (2-acylglycerophosphoglycerol, n-C12:0) | 2-Acyl-sn-glycero-3-phosphoglycerol (n-C12:0) + H2O => laurate + Glycerophosphoglycerol + H+ | cytosol | 3.1.1.5 | ECP030526010_RS20660 | -
LPLIPAL2G140: Lysophospholipase L2 (2-acylglycerophosphoglycerol, n-C14:0) | 2-Acyl-sn-glycero-3-phosphoglycerol (n-C14:0) + H2O => Glycerophosphoglycerol + H+ + tetradecanoate (n-C14:0) | cytosol | 3.1.1.5 | ECP030526010_RS20660 | -
LPLIPAL2G141: Lysophospholipase L2 (2-acylglycerophosphoglycerol, n-C14:1) | 2-Acyl-sn-glycero-3-phosphoglycerol (n-C14:1) + H2O => Glycerophosphoglycerol + H+ + tetradecenoate (n-C14:1) | cytosol | 3.1.1.5 | ECP030526010_RS20660 | -
LPLIPAL2G160: Lysophospholipase L2 (2-acylglycerophosphoglycerol, n-C16:0) | 2-Acyl-sn-glycero-3-phosphoglycerol (n-C16:0) + H2O => Glycerophosphoglycerol + H+ + Hexadecanoate (n-C16:0) | cytosol | 3.1.1.5 | ECP030526010_RS20660 | -
LPLIPAL2G161: Lysophospholipase L2 (2-acylglycerophosphoglycerol, n-C16:1) | 2-Acyl-sn-glycero-3-phosphoglycerol (n-C16:1) + H2O => Glycerophosphoglycerol + H+ + Hexadecenoate (n-C16:1) | cytosol | 3.1.1.5 | ECP030526010_RS20660 | -
LPLIPAL2G180: Lysophospholipase L2 (2-acylglycerophosphoglycerol, n-C18:0) | 2-Acyl-sn-glycero-3-phosphoglycerol (n-C18:0) + H2O => Glycerophosphoglycerol + H+ + octadecanoate (n-C18:0) | cytosol | 3.1.1.5 | ECP030526010_RS20660 | -
LPLIPAL2G181: Lysophospholipase L2 (2-acylglycerophosphoglycerol, n-C18:1) | 2-Acyl-sn-glycero-3-phosphoglycerol (n-C18:1) + H2O => Glycerophosphoglycerol + H+ + octadecenoate (n-C18:1) | cytosol | 3.1.1.5 | ECP030526010_RS20660 | -